Organism: Saccharomyces cerevisiae S288C
Source: YMDB

Proteins
Probable 1-acyl-sn-glycerol-3-phosphate acyltransferase (SLC1, YDL052C, P33333); Glycerol-3-phosphate O-acyltransferase 1 (GPT1, YBL011W, P32784); Glycerol-3-phosphate O-acyltransferase 2 (GPT2, YKR067W, P36148); Lysophospholipid acyltransferase (ALE1, YOR175C, Q08548); CDP-diacylglycerol--glycerol-3-phosphate 3-phosphatidyltransferase (PGS1, YCL004W, P25578); Phosphatidate cytidylyltransferase (CDS1, YBR029C, P38221); Cardiolipin synthase (CRD1, YDL142C, Q07560); Lipase 5 (TGL5, YOR081C, Q12043); Lipase 4 (TGL4, YKR089C, P36165); Phosphatidylglycerophosphatase GEP4, mitochondrial (GEP4, YHR100C, P38812); Taz1p (N1NWI7); Cld1p (N1P9W4); Mitochondrial distribution and morphology protein 35 (MDM35, YKL053C-A, O60200); Mitochondrial distribution and morphology protein 10 (MDM10, YAL010C, P18409); Maintenance of mitochondrial morphology protein 1 (MMM1, YLL006W, P41800); Mitochondrial distribution and morphology protein 34 (MDM34, YGL219C, P53083); Phosphatidate cytidylyltransferase, mitochondrial (TAM41, YGR046W, P53230); Protein UPS1, mitochondrial (UPS1, YLR193C, Q05776); Lysophosphatidic acid:oleoyl-CoA acyltransferase 1 (LOA1, YPR139C, Q06508); Mitochondrial distribution and morphology protein 12 (MDM12, YOL009C, Q92328)

Metabolites
Coenzyme A; Glycerol 3-phosphate; Pyrophosphate; LPA(16:0/0:0); Cytidine triphosphate; Palmityl-CoA; Dihydroxyacetone phosphate; Cytidine monophosphate; NADPH; NADP; hexadec-2-enoyl-CoA; palmitoyl-CoA; hydron; water; phosphate; PA(16:0/16:1(9Z)); CL(12:0/14:1(9Z)/18:1(11Z)/22:0); 1-MLCL(0:0/16:0/16:0/16:0); 2-MLCL(16:0/16:0/16:0/0:0); CDP-DG(12:0/14:1(9Z)); CDP-DG(18:1(11Z)/22:0); PA(12:0/14:1(9Z)); PGP(16:0/16:0); PG(16:0/16:0); Glycerone phosphate

Reactions of these enzymes among the pathway's metabolites
1. PA(12:0/14:1(9Z)) + Hydrogen Ion + Cytidine triphosphate => Pyrophosphate + CDP-DG(12:0/14:1(9Z)); enzyme: Phosphatidate cytidylyltransferase (CDS1), Phosphatidate cytidylyltransferase, mitochondrial (TAM41)
2. CDP-DG(12:0/14:1(9Z)) + Glycerol 3-phosphate => PGP(16:0/16:0) + Hydrogen Ion + Cytidine monophosphate; enzyme: CDP-diacylglycerol--glycerol-3-phosphate 3-phosphatidyltransferase (PGS1)
3. PGP(16:0/16:0) + water => phosphate + PG(16:0/16:0); enzyme: Phosphatidylglycerophosphatase GEP4, mitochondrial (GEP4)
4. PG(16:0/16:0) + CDP-DG(18:1(11Z)/22:0) => Cytidine monophosphate + Hydrogen Ion + CL(12:0/14:1(9Z)/18:1(11Z)/22:0); enzyme: Cardiolipin synthase (CRD1)
5. CL(12:0/14:1(9Z)/18:1(11Z)/22:0) => 1-MLCL(0:0/16:0/16:0/16:0); enzyme: Cld1p (N1P9W4)
6. 2-MLCL(16:0/16:0/16:0/0:0) => CL(12:0/14:1(9Z)/18:1(11Z)/22:0); enzyme: Taz1p (N1NWI7)

Pathway: Cardiolipin Biosynthesis CL(12:0/14:1(9Z)/18:1(11Z)/22:0) (PW006719)